Lysine biosynthesis in Pseudomonas aeruginosa PAO1
Subsystem of Pseudomonas_aeruginosa_PAO1_SEED_model (liaochen1988/Source_code_for_Pseudomonas_Metabolomics_Paper), a genome-scale metabolic model of Pseudomonas aeruginosa PAO1. It holds 9 reactions and 4 genes.
The model file names no subsystems; reactions are grouped by the subsystem or pathway that their identifiers have in BiGG, VMH, KEGG or MetaCyc, so a group may be only a fragment of its pathway.

reaction | equation | compartment | EC | gene rule | PMID
rxn03012 | L-2-Amino-6-oxopimelate → H2O + H+ + tetrahydrodipicolinate | cytosol_0 | 3.5.99.- | unknown gene | -
Succinyl CoA 2 3 4 5 tetrahydropyridine 2 6 dicarboxylate N succinyltransferase | CoA + N-Succinyl-L-2-amino-6-oxopimelate → H2O + Succinyl-CoA + tetrahydrodipicolinate | cytosol_0 | 2.3.1.117 | fig|287.6655.peg.3877 or fig|287.6655.peg.3877 | -
N-Succinyl-LL-2,6-diaminoheptanedioate amidohydrolase | H2O + N-Succinyl-L-2,6-diaminopimelate ⇌ Succinate + LL-2,6-Diaminopimelate | cytosol_0 | 3.5.1.18 | fig|287.6655.peg.1227 | -
LL-2,6-Diaminoheptanedioate 2-epimerase | LL-2,6-Diaminopimelate ⇌ meso-2,6-Diaminopimelate | cytosol_0 | 5.1.1.7 | fig|287.6655.peg.5557 | -
meso 2 6 diaminoheptanedioate carboxy lyase L lysine forming | H+ + meso-2,6-Diaminopimelate → CO2 + L-Lysine | cytosol_0 | 4.1.1.20 | fig|287.6655.peg.5556 | -
UDP N acetylmuramoyl L alanyl D glutamate L meso 2 6 diaminoheptanedioate gamma ligase ADP forming | ATP + UDP-N-acetylmuramoyl-L-alanyl-D-glutamate + meso-2,6-Diaminopimelate → Phosphate + H+ + ADP + UDP-N-acetylmuramoyl-L-alanyl-D-gamma-glutamyl-meso-2-6-diaminopimelate | cytosol_0 | 6.3.2.13 | unknown gene | -
UDP N acetylmuramoyl L alanyl D glutamyl meso 2 6 diaminoheptanedioate D alanyl D alanine ligaseADP forming | ATP + UDP-N-acetylmuramoyl-L-alanyl-D-gamma-glutamyl-meso-2-6-diaminopimelate + Ala-Ala → Phosphate + ADP + H+ + UDP-N-acetylmuramoyl-L-alanyl-D-glutamyl-6-carboxy-L-lysyl-D-alanyl- D-alanine | cytosol_0 | 6.3.2.10, 6.3.2.15 | unknown gene | -
2,3,4,5-Tetrahydrodipicolinate:NADP+ oxidoreductase | NADPH + H+ + Dihydrodipicolinate → NADP + tetrahydrodipicolinate | cytosol_0 | 1.3.1.26 | unknown gene | -
L-2-Aminoadipate:2-oxoglutarate aminotransferase | 2-Oxoadipate + L-Glutamate → L-2-Aminoadipate + 2-Oxoglutarate | cytosol_0 | 2.6.1.39 | unknown gene | -

Genes: fig|287.6655.peg.5557, fig|287.6655.peg.5556, fig|287.6655.peg.3877, fig|287.6655.peg.1227